purine nucleobases degradation II (anaerobic) in an organism or community that the file does not name
Subsystem of model_rs (Subasree514/Flux_Simulations), a genome-scale metabolic model of an organism or community that the file does not name. It holds 4 reactions.

- Formate + NAD -> CARBON-DIOXIDE + NADH in the mitochondrion. 1.2.1.2-RXN:NIL, no gene assigned.
- Formate + NAD -> CARBON-DIOXIDE + NADH in the plastid. 1.2.1.2-RXN:NIL, no gene assigned.
- ATP [plastid] + Formate [plastid] + Tetrahydrofolate [plastid] -> 10-FORMYL-THF [plastid] + ADP [plastid] + Pi [cytoplasm]. FORMATETHFLIG-RXN:Formate--tetrahydrofolate ligase (EC 6.3.4.3), no gene assigned.
- METHYLENE-THF + NADP -> 5-10-METHENYL-THF + NADPH in the cytoplasm. METHYLENETHFDEHYDROG-NADP-RXN:Methylenetetrahydrofolate dehydrogenase (NADP+) (EC 1.5.1.5), no gene assigned.